161 (emmaatlls/git_repository_emma): Transport
Organism: an organism or community that the file does not name
144 reactions and 105 genes.
The model file names no subsystems; reactions are grouped by the subsystem or pathway that their identifiers have in BiGG, VMH, KEGG or MetaCyc, so a group may be only a fragment of its pathway.

1. 2 Phosphoglycolate transport inout via proton symport (2PGLYCt6)
   2-Phosphoglycolate [extracellular space] + H+ [extracellular space] <=> 2-Phosphoglycolate [cytosol] + H+ [cytosol]
   MetaNetX MNXR94822

2. 3  AMP transport inout via proton symport (3AMPt6)
   3 AMP [extracellular space] + H+ [extracellular space] => 3 AMP [cytosol] + H+ [cytosol]
   MetaNetX MNXR94856

3. 3  CMP transport in via proton symport (3CMPt6)
   3 CMP [extracellular space] + H+ [extracellular space] => 3 CMP [cytosol] + H+ [cytosol]
   MetaNetX MNXR94860

4. 3  UMP transport in via proton symport (3UMPt6)
   3 UMP [extracellular space] + H+ [extracellular space] => 3 UMP [cytosol] + H+ [cytosol]
   MetaNetX MNXR94982

5. N-Acetyl-D-glucosamine transport via PEP:Pyr PTS (ACGApts)
   N-Acetyl-D-glucosamine [extracellular space] + Phosphoenolpyruvate [cytosol] => N-Acetyl-D-glucosamine 6-phosphate [cytosol] + Pyruvate [cytosol]
   Genes: JKJGDJ_03768 or (JKJGDJ_03768 and JKJGDJ_03770)
   MetaNetX MNXR95253

6. Galactose transport via PTS (GALpts)
   D-Galactose [extracellular space] + Phosphoenolpyruvate [cytosol] <=> D-Galactose 6-phosphate [cytosol] + Pyruvate [cytosol]
   Genes: JKJGDJ_03768 and JKJGDJ_03770

7. Dipeptide transport via ABC system ala-gln (ALAGLNtr)
   Ala-Gln [extracellular space] + ATP [cytosol] + H2O [cytosol] => ADP [cytosol] + Ala-Gln [cytosol] + H+ [cytosol] + Phosphate [cytosol]
   Genes: JKJGDJ_03373

8. Dipeptide transport via ABC system ala-gly (ALAGLYtr)
   L-alanylglycine [extracellular space] + ATP [cytosol] + H2O [cytosol] => ADP [cytosol] + L-alanylglycine [cytosol] + H+ [cytosol] + Phosphate [cytosol]
   Genes: JKJGDJ_03373

9. Dipeptide transport via ABC system ala-his (ALAHIStr)
   Ala-His [extracellular space] + ATP [cytosol] + H2O [cytosol] => ADP [cytosol] + Ala-His [cytosol] + H+ [cytosol] + Phosphate [cytosol]
   Genes: JKJGDJ_03373

10. Dipeptide transport via ABC system ala-leu (ALALEUt)
   Ala-Leu [extracellular space] + ATP [cytosol] + H2O [cytosol] => ADP [cytosol] + Ala-Leu [cytosol] + H+ [cytosol] + Phosphate [cytosol]
   Genes: JKJGDJ_03373

11. Dipeptide transport via ABC system ala-thr (ALATHRtr)
   Ala-L-Thr-L [extracellular space] + ATP [cytosol] + H2O [cytosol] => ADP [cytosol] + Ala-L-Thr-L [cytosol] + H+ [cytosol] + Phosphate [cytosol]
   Genes: JKJGDJ_03373

12. L-alanine transport via ABC system (ALAabc)
   L-Alanine [extracellular space] + ATP [cytosol] + H2O [cytosol] => ADP [cytosol] + L-Alanine [cytosol] + H+ [cytosol] + Phosphate [cytosol]
   Genes: JKJGDJ_03082 or JKJGDJ_03084 or (JKJGDJ_01272 and JKJGDJ_01273 and JKJGDJ_01275 and JKJGDJ_03182 and JKJGDJ_04120)
   MetaNetX MNXR95703

13. Arbutin transport via PEPPyr PTS (ARBTpts)
   Arbutin [extracellular space] + Phosphoenolpyruvate [cytosol] => Arbutin 6-phosphate [cytosol] + Pyruvate [cytosol]
   Genes: JKJGDJ_03770 or (JKJGDJ_03768 and JKJGDJ_03770)
   Rhea 34943, 34944; MetaNetX MNXR95932

14. L-arabinose transport via ABC system (ARBabc), EC 3.6.3.17
   L-Arabinose [extracellular space] + ATP [cytosol] + H2O [cytosol] => ADP [cytosol] + L-Arabinose [cytosol] + H+ [cytosol] + Phosphate [cytosol]
   Genes: JKJGDJ_04185 or (JKJGDJ_03718 and JKJGDJ_04215)
   MetaNetX MNXR95935

15. L-arabinose transport via proton symport (ARBt2r)
   L-Arabinose [extracellular space] + H+ [extracellular space] => L-Arabinose [cytosol] + H+ [cytosol]
   Genes: JKJGDJ_04172
   MetaNetX MNXR95936

16. Arginineornithine antiporter (ARGORNt3)
   L-Arginine [extracellular space] + L Ornithine [cytosol] <=> L-Arginine [cytosol] + L Ornithine [extracellular space]

17. L-ascorbate transport via PEP:Pyr PTS (ASCBpts)
   L-Ascorbate [extracellular space] + Phosphoenolpyruvate [cytosol] => L-ascorbate-6-phosphate [cytosol] + Pyruvate [cytosol]
   Genes: JKJGDJ_03768 and JKJGDJ_03770

18. L-aspartate transport via ABC system (ASPabc), EC 3.6.3.21
   L-Aspartate [extracellular space] + ATP [cytosol] + H2O [cytosol] => ADP [cytosol] + L-Aspartate [cytosol] + H+ [cytosol] + Phosphate [cytosol]
   Genes: JKJGDJ_03082 or JKJGDJ_03084 or (JKJGDJ_03082 and JKJGDJ_03084) or (JKJGDJ_02146 and JKJGDJ_02147 and JKJGDJ_02149)
   Rhea 29039, 29040; MetaNetX MNXR96103

19. Butanesulfonate transport via ABC system (BUTSabc)
   ATP [cytosol] + Butanesulfonate [extracellular space] + H2O [cytosol] => ADP [cytosol] + Butanesulfonate [cytosol] + H+ [cytosol] + Phosphate [cytosol]
   Genes: JKJGDJ_01175 and JKJGDJ_01176
   MetaNetX MNXR96350

20. Cadminum transport out via antiport (CD2t4)
   Cadmium [cytosol] + H+ [extracellular space] + Potassium [extracellular space] => Cadmium [extracellular space] + H+ [cytosol] + Potassium [cytosol]
   Genes: JKJGDJ_04002
   MetaNetX MNXR96498

21. Choline transport via ABC system (CHLabc)
   ATP [cytosol] + Choline [extracellular space] + H2O [cytosol] => ADP [cytosol] + Choline [cytosol] + H+ [cytosol] + Phosphate [cytosol]
   Genes: JKJGDJ_00211 or JKJGDJ_02706 or JKJGDJ_04076
   Rhea 38715, 38716; MetaNetX MNXR96691

22. MNXR1163 (CHSTEROLt_1)
   ATP [cytosol] + Chsterol c [extracellular space] + H2O [cytosol] => ADP [cytosol] + Chsterol c [cytosol] + H+ [cytosol] + Phosphate [cytosol]

23. Chromate transport out via proton antiport (CRO4t3)
   Chromate [cytosol] + H+ [extracellular space] => Chromate [extracellular space] + H+ [cytosol]
   Genes: JKJGDJ_05233
   MetaNetX MNXR96913

24. L-cysteine transport via ABC system (CYSabc), EC 3.6.3.21
   ATP [cytosol] + L-Cysteine [extracellular space] + H2O [cytosol] => ADP [cytosol] + L-Cysteine [cytosol] + H+ [cytosol] + Phosphate [cytosol]
   Genes: JKJGDJ_03082 or JKJGDJ_03084
   Rhea 29783, 29784; MetaNetX MNXR97025

25. Major Facilitator(MFS) TCDB:2.A.1.14.6 (Clt)
   Chloride [extracellular space] <=> Chloride [cytosol]
   Genes: JKJGDJ_03187
   Rhea 29823, 29824; MetaNetX MNXR96797

26. Dipeptide transport via ABC system  ala asp (DIPEPabc1)
   Ala L asp L [extracellular space] + ATP [cytosol] + H2O [cytosol] => ADP [cytosol] + Ala L asp L [cytosol] + H+ [cytosol] + Phosphate [cytosol]
   Genes: JKJGDJ_03373 or (JKJGDJ_02507 and JKJGDJ_03485)
   Rhea 37263, 37264; MetaNetX MNXR97467

27. Dipeptide transport via ABC system  gly glu (DIPEPabc10)
   ATP [cytosol] + Gly glu L [extracellular space] + H2O [cytosol] => ADP [cytosol] + Gly glu L [cytosol] + H+ [cytosol] + Phosphate [cytosol]
   Genes: JKJGDJ_03373 or (JKJGDJ_02507 and JKJGDJ_03485)
   MetaNetX MNXR97468

28. Dipeptide transport via ABC system  met ala (DIPEPabc12)
   ATP [cytosol] + H2O [cytosol] + Met L ala L C8H16N2O3S [extracellular space] => ADP [cytosol] + H+ [cytosol] + Met L ala L C8H16N2O3S [cytosol] + Phosphate [cytosol]
   Genes: JKJGDJ_03373 or (JKJGDJ_02507 and JKJGDJ_03485)
   MetaNetX MNXR97470

29. Dipeptide transport via ABC system  gly asp (DIPEPabc13)
   ATP [cytosol] + Gly asp L [extracellular space] + H2O [cytosol] => ADP [cytosol] + Gly asp L [cytosol] + H+ [cytosol] + Phosphate [cytosol]
   Genes: JKJGDJ_03373 or (JKJGDJ_02507 and JKJGDJ_03485)
   MetaNetX MNXR142734

30. Dipeptide transport via ABC system  gly pro L (DIPEPabc14)
   ATP [cytosol] + Gly pro L C7H12N2O3 [extracellular space] + H2O [cytosol] => ADP [cytosol] + Gly pro L C7H12N2O3 [cytosol] + H+ [cytosol] + Phosphate [cytosol]
   Genes: JKJGDJ_03373 or (JKJGDJ_02507 and JKJGDJ_03485)
   MetaNetX MNXR97472

31. Dipeptide transport via ABC system  cgly (DIPEPabc15)
   ATP [cytosol] + Cys Gly [extracellular space] + H2O [cytosol] => ADP [cytosol] + Cys Gly [cytosol] + H+ [cytosol] + Phosphate [cytosol]
   Genes: JKJGDJ_03373 or (JKJGDJ_02507 and JKJGDJ_03485)
   MetaNetX MNXR96656

32. Dipeptide transport via ABC system  ala glu (DIPEPabc3)
   Ala L glu L [extracellular space] + ATP [cytosol] + H2O [cytosol] => ADP [cytosol] + Ala L glu L [cytosol] + H+ [cytosol] + Phosphate [cytosol]
   Genes: JKJGDJ_03373 or (JKJGDJ_02507 and JKJGDJ_03485)
   MetaNetX MNXR97474

33. Dipeptide transport via ABC system  gly asn (DIPEPabc8)
   ATP [cytosol] + Gly asn L [extracellular space] + H2O [cytosol] => ADP [cytosol] + Gly asn L [cytosol] + H+ [cytosol] + Phosphate [cytosol]
   Genes: JKJGDJ_03373 or (JKJGDJ_02507 and JKJGDJ_03485)
   MetaNetX MNXR97479

34. Ethanesulfonate transport via ABC system (ETHSabc)
   ATP [cytosol] + Ethanesulfonate [extracellular space] + H2O [cytosol] => ADP [cytosol] + Ethanesulfonate [cytosol] + H+ [cytosol] + Phosphate [cytosol]
   Genes: JKJGDJ_01175 and JKJGDJ_01176
   MetaNetX MNXR97977

35. Iron (II) transport via ABC system (FE2abc)
   ATP [cytosol] + Fe2+ [extracellular space] + H2O [cytosol] => ADP [cytosol] + Fe2+ [cytosol] + H+ [cytosol] + Phosphate [cytosol]
   Genes: JKJGDJ_01260 or JKJGDJ_02342 or JKJGDJ_04376
   MetaNetX MNXR99504

36. Iron (III) transport via ABC system (FE3abc), EC 3.6.3.30
   ATP [cytosol] + Iron (Fe3+) [extracellular space] + H2O [cytosol] => ADP [cytosol] + Iron (Fe3+) [cytosol] + H+ [cytosol] + Phosphate [cytosol]
   Genes: JKJGDJ_04376 or JKJGDJ_04378 or (JKJGDJ_01466 and JKJGDJ_03817)
   Rhea 12332, 12333; MetaNetX MNXR99525

37. Ferric iron uptake, plasma membrane (FE3t)
   Iron (Fe3+) [extracellular space] <=> Iron (Fe3+) [cytosol]
   Genes: JKJGDJ_01379
   Rhea 34971, 34972; MetaNetX MNXR99522

38. D-fructose transport via PEP:Pyr PTS (FRUpts)
   D-Fructose [extracellular space] + Phosphoenolpyruvate [cytosol] => D-Fructose 1-phosphate [cytosol] + Pyruvate [cytosol]
   Genes: JKJGDJ_03767 or JKJGDJ_03768 or (JKJGDJ_03609 and JKJGDJ_03768) or (JKJGDJ_03768 and JKJGDJ_03770) or (JKJGDJ_03609 and JKJGDJ_03768 and JKJGDJ_03770)
   MetaNetX MNXR99661

39. Fumarate reversible transport via symport (FUMt2r)
   Fumarate [extracellular space] + H+ [extracellular space] => Fumarate [cytosol] + H+ [cytosol]
   Genes: JKJGDJ_00129
   MetaNetX MNXR99713

40. Galactarate transport in via proton symport (GALCTRt2)
   D Galactarate [extracellular space] + H+ [extracellular space] => D Galactarate [cytosol] + H+ [cytosol]
   Genes: JKJGDJ_05156
   MetaNetX MNXR99962

41. Galactitol transport via PEP:Pyr PTS (GALTpts)
   Galactitol [extracellular space] + Phosphoenolpyruvate [cytosol] => Galactitol 1-phosphate [cytosol] + Pyruvate [cytosol]
   Genes: JKJGDJ_03768 or (JKJGDJ_03768 and JKJGDJ_03770)
   MetaNetX MNXR100018

42. D galactose transport in via proton symport (GALt2)
   D-Galactose [extracellular space] + H+ [extracellular space] => D-Galactose [cytosol] + H+ [cytosol]
   Genes: JKJGDJ_01156
   Rhea 29019, 29020; MetaNetX MNXR100026

43. D-glucosamine transport via PEP:Pyr PTS (GAMpts)
   D-Glucosamine [extracellular space] + Phosphoenolpyruvate [cytosol] => D-Glucosamine 6-phosphate [cytosol] + Pyruvate [cytosol]
   Genes: JKJGDJ_03768 and JKJGDJ_03770
   MetaNetX MNXR100034

44. D-glucuronate transport via proton symport, reversible (GLCURt2r)
   D-Glucuronate [extracellular space] + H+ [extracellular space] => D-Glucuronate [cytosol] + H+ [cytosol]
   Genes: JKJGDJ_00341
   Rhea 28955, 28956; MetaNetX MNXR100234

45. D-glucose transport via ABC system (GLCabc), EC 3.6.3.17
   ATP [cytosol] + D-Glucose [extracellular space] + H2O [cytosol] => ADP [cytosol] + D-Glucose [cytosol] + H+ [cytosol] + Phosphate [cytosol]
   Genes: JKJGDJ_04216 or (JKJGDJ_04173 and JKJGDJ_04591) or (JKJGDJ_03817 and JKJGDJ_04215 and JKJGDJ_04216)
   MetaNetX MNXR100236

46. D-glucose transport via PEP:Pyr PTS (GLCpts)
   D-Glucose [extracellular space] + Phosphoenolpyruvate [cytosol] => D-Glucose 6-phosphate [cytosol] + Pyruvate [cytosol]
   Genes: JKJGDJ_03768 or (JKJGDJ_03768 and JKJGDJ_03770)
   MetaNetX MNXR100237

47. L-glutamine transport via ABC system (GLNabc), EC 3.6.3.21
   ATP [cytosol] + L-Glutamine [extracellular space] + H2O [cytosol] => ADP [cytosol] + L-Glutamine [cytosol] + H+ [cytosol] + Phosphate [cytosol]
   Genes: JKJGDJ_03082 or JKJGDJ_03084 or JKJGDJ_03522 or (JKJGDJ_03082 and JKJGDJ_03083) or (JKJGDJ_03082 and JKJGDJ_03084)
   Rhea 29895, 29896; MetaNetX MNXR100258

48. L-glutamate transport via ABC system (GLUabc), EC 3.6.3.21
   ATP [cytosol] + L-Glutamate [extracellular space] + H2O [cytosol] => ADP [cytosol] + L-Glutamate [cytosol] + H+ [cytosol] + Phosphate [cytosol]
   Genes: JKJGDJ_03082 or JKJGDJ_03084 or (JKJGDJ_03082 and JKJGDJ_03084) or (JKJGDJ_02146 and JKJGDJ_02147 and JKJGDJ_02149)
   Rhea 29035, 29036; MetaNetX MNXR100299

49. Glycine betaine transport via ABC system (GLYBabc)
   ATP [cytosol] + Glycine betaine [extracellular space] + H2O [cytosol] => ADP [cytosol] + Glycine betaine [cytosol] + H+ [cytosol] + Phosphate [cytosol]
   Genes: JKJGDJ_00211 or JKJGDJ_00460 or JKJGDJ_02706 or JKJGDJ_04076
   Rhea 32783, 32784; MetaNetX MNXR100314

50. Sn-Glycerol 3-phosphate transport via ABC system (GLYC3Pabc), EC 3.6.3.20
   ATP [cytosol] + Glycerol 3-phosphate [extracellular space] + H2O [cytosol] => ADP [cytosol] + Glycerol 3-phosphate [cytosol] + H+ [cytosol] + Phosphate [cytosol]
   Genes: JKJGDJ_03817 and JKJGDJ_04172
   Rhea 21668, 21669; MetaNetX MNXR100320

51. Gly-Cys ABC transporters (GLYCYSabc)
   ATP [cytosol] + Gly-Cys [extracellular space] + H2O [cytosol] => ADP [cytosol] + Gly-Cys [cytosol] + Phosphate [cytosol]
   Genes: JKJGDJ_03373

52. Dipeptide transport via ABC system gly-gln (GLYGLNtr)
   ATP [cytosol] + Gly-Gln [extracellular space] + H2O [cytosol] => ADP [cytosol] + Gly-Gln [cytosol] + H+ [cytosol] + Phosphate [cytosol]
   Genes: JKJGDJ_03373

53. Tripeptide transport (GLYGLYGLNtr)
   ATP [cytosol] + Glycine-glycine-glutamine tripeptide [extracellular space] + H2O [cytosol] => ADP [cytosol] + Glycine-glycine-glutamine tripeptide [cytosol] + H+ [cytosol] + Phosphate [cytosol]
   Genes: JKJGDJ_03373

54. Gly-Leu ABC transporters (GLYLEUtr)
   ATP [cytosol] + Gly-Leu [extracellular space] + H2O [cytosol] => ADP [cytosol] + Gly-Leu [cytosol] + Phosphate [cytosol]
   Genes: JKJGDJ_03373

55. Dipeptide transport via ABC system gly-met (GLYMETtr)
   ATP [cytosol] + Gly-Met [extracellular space] + H2O [cytosol] => ADP [cytosol] + Gly-Met [cytosol] + H+ [cytosol] + Phosphate [cytosol]
   Genes: JKJGDJ_03373

56. Gly-Phe ABC transporters (GLYPHEtr)
   ATP [cytosol] + Gly-Phe [extracellular space] + H2O [cytosol] => ADP [cytosol] + Gly-Phe [cytosol] + Phosphate [cytosol]
   Genes: JKJGDJ_03373

57. Gly-Try ABC transporters (GLYTYRabc)
   ATP [cytosol] + Gly-Tyr [extracellular space] + H2O [cytosol] => ADP [cytosol] + Gly-Tyr [cytosol] + Phosphate [cytosol]
   Genes: JKJGDJ_03373

58. Glycine transport via ABC system (GLYabcpp)
   ATP [cytosol] + Glycine [periplasm] + H2O [cytosol] => ADP [cytosol] + Glycine [cytosol] + H+ [cytosol] + Phosphate [cytosol]
   Genes: JKJGDJ_01486 or JKJGDJ_03082
   MetaNetX MNXR100367

59. Glutathione transport (GTHRDt2_1)
   ATP [cytosol] + Reduced glutathione [extracellular space] + H2O [cytosol] => ADP [cytosol] + Reduced glutathione [cytosol] + H+ [cytosol] + Phosphate [cytosol]
   Genes: JKJGDJ_00824 or JKJGDJ_03082 or (JKJGDJ_01658 and JKJGDJ_03484)

60. H2s transport (diffusion) (H2St1)
   Hydrogen sulfide [cytosol] <=> Hydrogen sulfide [extracellular space]
   Genes: none (spontaneous)
   MetaNetX MNXR100494

61. Hexadecanoate transport via proton symport (HDCAt2pp)
   H+ [periplasm] + Hexadecanoate (n-C16:0) [periplasm] => H+ [cytosol] + Hexadecanoate (n-C16:0) [cytosol]
   Genes: JKJGDJ_01172
   MetaNetX MNXR100583

62. Hexanesulfonate transport via ABC system (HEXSabc)
   ATP [cytosol] + H2O [cytosol] + Hexanesulfonate [extracellular space] => ADP [cytosol] + H+ [cytosol] + Hexanesulfonate [cytosol] + Phosphate [cytosol]
   Genes: JKJGDJ_01175 and JKJGDJ_01176
   MetaNetX MNXR100620

63. L-histidine transport via ABC system (HISabc), EC 3.6.3.21
   ATP [cytosol] + H2O [cytosol] + L-Histidine [extracellular space] => ADP [cytosol] + H+ [cytosol] + L-Histidine [cytosol] + Phosphate [cytosol]
   Genes: JKJGDJ_03082 or JKJGDJ_03084 or JKJGDJ_05337 or JKJGDJ_05341
   Rhea 29891, 29892; MetaNetX MNXR100644

64. L-isoleucine transport via ABC system (ILEabc)
   ATP [cytosol] + H2O [cytosol] + L-Isoleucine [extracellular space] => ADP [cytosol] + H+ [cytosol] + L-Isoleucine [cytosol] + Phosphate [cytosol]
   Genes: JKJGDJ_03082 or JKJGDJ_03084 or (JKJGDJ_01272 and JKJGDJ_01273 and JKJGDJ_01275 and JKJGDJ_03182 and JKJGDJ_04120)
   Rhea 29819, 29820; MetaNetX MNXR100821

65. Inositol transport in via ABC transport (INSTabc)
   ATP [cytosol] + H2O [cytosol] + Myo-Inositol [extracellular space] => ADP [cytosol] + H+ [cytosol] + Myo-Inositol [cytosol] + Phosphate [cytosol]
   Genes: JKJGDJ_02990
   MetaNetX MNXR100846

66. Isethionate transport via ABC system (ISTNTabc)
   ATP [cytosol] + H2O [cytosol] + Isethionate [extracellular space] => ADP [cytosol] + H+ [cytosol] + Isethionate [cytosol] + Phosphate [cytosol]
   Genes: JKJGDJ_01175 and JKJGDJ_01176
   MetaNetX MNXR100880

67. Potassium ABC transporter (Kabc), EC 3.6.3.10, 3.6.3.12
   ATP [cytosol] + H2O [cytosol] + Potassium [extracellular space] => ADP [cytosol] + H+ [cytosol] + Potassium [cytosol] + Phosphate [cytosol]
   Genes: JKJGDJ_03147
   Rhea 16777, 16778; MetaNetX MNXR100657

68. Lactose transport via ABC system (import) (LCTSabc)
   ATP [cytosol] + H2O [cytosol] + Lactose [extracellular space] => ADP [cytosol] + H+ [cytosol] + Lactose [cytosol] + Phosphate [cytosol]
   Genes: JKJGDJ_04216 or (JKJGDJ_04589 and JKJGDJ_04590)
   MetaNetX MNXR101024

69. Cysteate transport via ABC system (LCYSTabc)
   L-Cysteate [extracellular space] + ATP [cytosol] + H2O [cytosol] => L-Cysteate [cytosol] + ADP [cytosol] + H+ [cytosol] + Phosphate [cytosol]
   Genes: JKJGDJ_01175 and JKJGDJ_01176
   MetaNetX MNXR101033

70. L-leucine transport via ABC system (LEUabc)
   ATP [cytosol] + H2O [cytosol] + L-Leucine [extracellular space] => ADP [cytosol] + H+ [cytosol] + L-Leucine [cytosol] + Phosphate [cytosol]
   Genes: JKJGDJ_03082 or JKJGDJ_03084 or (JKJGDJ_01272 and JKJGDJ_01273 and JKJGDJ_01275 and JKJGDJ_03182 and JKJGDJ_04120)
   Rhea 29807, 29808; MetaNetX MNXR101054

71. Tripeptide transport (LYSGLUGLYtr)
   ATP [cytosol] + H2O [cytosol] + Lysine-glutamine-glycine tripeptide [extracellular space] => ADP [cytosol] + H+ [cytosol] + Lysine-glutamine-glycine tripeptide [cytosol] + Phosphate [cytosol]
   Genes: JKJGDJ_03373

72. L lysine transport out via proton antiport reversible (LYSt3r)
   H+ [extracellular space] + L-Lysine [cytosol] => H+ [cytosol] + L-Lysine [extracellular space]
   Genes: JKJGDJ_03105 or JKJGDJ_05090
   MetaNetX MNXR101267

73. MALTHPabc
   ATP [cytosol] + H2O [cytosol] + Maltoheptaose [extracellular space] => ADP [cytosol] + H+ [cytosol] + Maltoheptaose [cytosol] + Phosphate [cytosol]
   Genes: JKJGDJ_04173 and JKJGDJ_04591
   MetaNetX MNXR101352

74. Maltohexaose transport via ABC system (MALTHXabc)
   ATP [cytosol] + H2O [cytosol] + Maltohexaose [extracellular space] => ADP [cytosol] + H+ [cytosol] + Maltohexaose [cytosol] + Phosphate [cytosol]
   Genes: JKJGDJ_02987
   MetaNetX MNXR101353

75. Maltotriose transport via ABC system (MALTTRabc), EC 3.6.3
   ATP [cytosol] + H2O [cytosol] + Maltotriose [extracellular space] => ADP [cytosol] + H+ [cytosol] + Maltotriose [cytosol] + Phosphate [cytosol]
   Genes: JKJGDJ_02987
   MetaNetX MNXR101358

76. Maltose transport via ABC system (MALTabc), EC 3.6.3.19
   ATP [cytosol] + H2O [cytosol] + Maltose [extracellular space] => ADP [cytosol] + H+ [cytosol] + Maltose [cytosol] + Phosphate [cytosol]
   Genes: JKJGDJ_02987 or JKJGDJ_02988 or JKJGDJ_04216 or (JKJGDJ_04173 and JKJGDJ_04591) or (JKJGDJ_03817 and JKJGDJ_04215 and JKJGDJ_04216)
   Rhea 22132, 22133; MetaNetX MNXR101362

77. Maltose transport via PEP:Pyr PTS (MALTpts)
   Maltose [extracellular space] + Phosphoenolpyruvate [cytosol] => Maltose 6'-phosphate [cytosol] + Pyruvate [cytosol]
   Genes: JKJGDJ_03768 and JKJGDJ_03770
   MetaNetX MNXR101363

78. L malate reversible transport via proton symport (MALt2r)
   H+ [extracellular space] + L-Malate [extracellular space] => H+ [cytosol] + L-Malate [cytosol]
   Genes: JKJGDJ_00129
   MetaNetX MNXR101372

79. Namalate symporter (MALt4)
   L-Malate [extracellular space] + Sodium [extracellular space] => L-Malate [cytosol] + Sodium [cytosol]
   Genes: JKJGDJ_00129
   MetaNetX MNXR101368

80. D-mannose transport via PEP:Pyr PTS (MANpts)
   D-Mannose [extracellular space] + Phosphoenolpyruvate [cytosol] => D-Mannose 6-phosphate [cytosol] + Pyruvate [cytosol]
   Genes: JKJGDJ_03767 or JKJGDJ_03768 or (JKJGDJ_03768 and JKJGDJ_03770)
   MetaNetX MNXR101401

81. D-methionine transport via ABC system (METDabc)
   ATP [cytosol] + H2O [cytosol] + D-Methionine [extracellular space] => ADP [cytosol] + H+ [cytosol] + D-Methionine [cytosol] + Phosphate [cytosol]
   Genes: JKJGDJ_01179 or JKJGDJ_01181
   Rhea 29767, 29768; MetaNetX MNXR101472

82. L methionine R oxide transport via ABC system (METSRabc)
   ATP [cytosol] + H2O [cytosol] + L methionine R oxide [extracellular space] => ADP [cytosol] + H+ [cytosol] + L methionine R oxide [cytosol] + Phosphate [cytosol]
   Genes: JKJGDJ_01181
   MetaNetX MNXR101487

83. L methionine S oxide transport via ABC system (METSabc)
   ATP [cytosol] + H2O [cytosol] + L Methionine S oxide [extracellular space] => ADP [cytosol] + H+ [cytosol] + L Methionine S oxide [cytosol] + Phosphate [cytosol]
   Genes: JKJGDJ_01181
   MetaNetX MNXR101482

84. L-methionine transport via ABC system (METabc)
   ATP [cytosol] + H2O [cytosol] + L-Methionine [extracellular space] => ADP [cytosol] + H+ [cytosol] + L-Methionine [cytosol] + Phosphate [cytosol]
   Genes: JKJGDJ_01181 or JKJGDJ_03082 or JKJGDJ_03084
   Rhea 29779, 29780; MetaNetX MNXR101489

85. Magnesium transport in/out via permease (no H+) (MGt5)
   Magnesium [cytosol] <=> Magnesium [extracellular space]
   Genes: JKJGDJ_01198 or JKJGDJ_02412 or JKJGDJ_03744
   Rhea 29827, 29828; MetaNetX MNXR101507

86. Mannitol transport via PEP:Pyr PTS (MNLpts)
   D-Mannitol [extracellular space] + Phosphoenolpyruvate [cytosol] => D-Mannitol 1-phosphate [cytosol] + Pyruvate [cytosol]
   Genes: JKJGDJ_03768 or (JKJGDJ_03768 and JKJGDJ_03770)
   MetaNetX MNXR101677

87. Manganese transport via ABC system (MNabc), EC 3.6.3.35
   ATP [cytosol] + H2O [cytosol] + Manganese [extracellular space] => ADP [cytosol] + H+ [cytosol] + Manganese [cytosol] + Phosphate [cytosol]
   Genes: JKJGDJ_03444
   Rhea 17365, 17366; MetaNetX MNXR101680

88. Manganese transport in via proton symport (MNt2)
   H+ [extracellular space] + Manganese [extracellular space] => H+ [cytosol] + Manganese [cytosol]
   Genes: JKJGDJ_01821 or JKJGDJ_05020
   Rhea 29007, 29008; MetaNetX MNXR101681

89. Methanesulfonate transport via ABC system (MSO3abc)
   ATP [cytosol] + H2O [cytosol] + Methanesulfonate [extracellular space] => ADP [cytosol] + H+ [cytosol] + Methanesulfonate [cytosol] + Phosphate [cytosol]
   Genes: JKJGDJ_01175 and JKJGDJ_01176
   MetaNetX MNXR101741

90. Nitrate transport in via proton symport (NO3t2)
   H+ [extracellular space] + Nitrate [extracellular space] => H+ [cytosol] + Nitrate [cytosol]
   Genes: JKJGDJ_02656
   MetaNetX MNXR101993

91. Octadecanoate transport via proton symport (OCDCAt2pp)
   H+ [periplasm] + Octadecanoate (n-C18:0) [periplasm] => H+ [cytosol] + Octadecanoate (n-C18:0) [cytosol]
   Genes: JKJGDJ_02482
   MetaNetX MNXR102142

92. Octadecenoate transport via proton symport (OCDCEAt2pp)
   H+ [periplasm] + Octadecenoate (n-C18:1) [periplasm] => H+ [cytosol] + Octadecenoate (n-C18:1) [cytosol]
   Genes: JKJGDJ_02482
   MetaNetX MNXR102143

93. Phosphate transport in/out via three Na+ symporter (PIt7)
   3 Sodium [extracellular space] + Phosphate [extracellular space] => 3 Sodium [cytosol] + Phosphate [cytosol]
   Genes: JKJGDJ_01288
   MetaNetX MNXR102874

94. Tripeptide Opp3 transport (PROHISGLUtr)
   ATP [cytosol] + H2O [cytosol] + Proline-histidine-glutamine tripeptide [extracellular space] => ADP [cytosol] + H+ [cytosol] + Phosphate [cytosol] + Proline-histidine-glutamine tripeptide [cytosol]
   Genes: JKJGDJ_03485 and JKJGDJ_03486

95. L-proline transport via ABC system (PROabc)
   ATP [cytosol] + H2O [cytosol] + L-Proline [extracellular space] => ADP [cytosol] + H+ [cytosol] + Phosphate [cytosol] + L-Proline [cytosol]
   Genes: JKJGDJ_00460 or JKJGDJ_02706 or JKJGDJ_03082 or JKJGDJ_03084
   Rhea 29815, 29816; MetaNetX MNXR103210

96. Putrescine transport via ABC system (PTRCabc), EC 3.6.3.31
   ATP [cytosol] + H2O [cytosol] + Putrescine [extracellular space] => ADP [cytosol] + H+ [cytosol] + Phosphate [cytosol] + Putrescine [cytosol]
   Genes: JKJGDJ_01466 or JKJGDJ_03817 or JKJGDJ_04020 or (JKJGDJ_01466 and JKJGDJ_03818)
   Rhea 29995, 29996; MetaNetX MNXR103338

97. Agmatine/putrescine antiporter (periplasm) (AGMPTRCtpp)
   Agmatine [periplasm] + Putrescine [cytosol] <=> Agmatine [cytosol] + Putrescine [periplasm]
   MetaNetX MNXR95553

98. L-rhamnose transport (ATP-dependent) (RMNabc)
   ATP [cytosol] + H2O [cytosol] + L-Rhamnose [extracellular space] => ADP [cytosol] + H+ [cytosol] + Phosphate [cytosol] + L-Rhamnose [cytosol]
   Genes: JKJGDJ_02506 and JKJGDJ_02507
   MetaNetX MNXR104040

99. Tripeptide transport (SERGLUGLNtr)
   ATP [cytosol] + H2O [cytosol] + Serine-glutamine-glycine tripeptide [extracellular space] => ADP [cytosol] + H+ [cytosol] + Phosphate [cytosol] + Serine-glutamine-glycine tripeptide [cytosol]
   Genes: JKJGDJ_03373 or (JKJGDJ_03485 and JKJGDJ_03486)

100. L-serine transport via ABC system (periplasm) (SERabcpp)
   ATP [cytosol] + H2O [cytosol] + L-Serine [periplasm] => ADP [cytosol] + H+ [cytosol] + Phosphate [cytosol] + L-Serine [cytosol]
   Genes: JKJGDJ_01486
   MetaNetX MNXR104351

101. SKMt2
   H+ [extracellular space] + Shikimate [extracellular space] => H+ [cytosol] + Shikimate [cytosol]
   Genes: JKJGDJ_01374
   Rhea 28971, 28972; MetaNetX MNXR104393

102. Siderophore Mediated Iron Acquisition: Staphyloferrin A transport via ABC (SMIA1abc)
   ATP [cytosol] + H2O [cytosol] + Iron bound extracellular staphyloferrin B [extracellular space] => ADP [cytosol] + Fe2+ [cytosol] + H+ [cytosol] + Phosphate [cytosol] + Staphyloferrin B [cytosol]
   Genes: JKJGDJ_04376

103. STFRNBt
   Staphyloferrin B [cytosol] => Staphyloferrin B [extracellular space]
   Genes: JKJGDJ_01385

104. Siderophore Mediated Iron Acquisition: Staphyloferrin B transport via ABC (SMIA2abc)
   ATP [cytosol] + H2O [cytosol] + Iron bound extracellular staphyloferrin A [extracellular space] => ADP [cytosol] + Fe2+ [cytosol] + H+ [cytosol] + Phosphate [cytosol] + Staphyloferrin A [cytosol]
   Genes: JKJGDJ_04376

105. Siderophore Mediated Iron Acquisition: Staphyloferrin A export (SMIA1Eabc)
   ATP [cytosol] + H2O [cytosol] + Staphyloferrin A [cytosol] => ADP [cytosol] + H+ [cytosol] + Phosphate [cytosol] + Staphyloferrin A [extracellular space]
   Genes: JKJGDJ_04376

106. Sulfate transport in via proton symport (SO4t2)
   H+ [extracellular space] + Sulfate [extracellular space] => H+ [cytosol] + Sulfate [cytosol]
   Genes: JKJGDJ_03359
   Rhea 28574, 28575; MetaNetX MNXR104466

107. Spermidine transport via ABC system (SPMDabc), EC 3.6.3.31
   ATP [cytosol] + H2O [cytosol] + Spermidine [extracellular space] => ADP [cytosol] + H+ [cytosol] + Phosphate [cytosol] + Spermidine [cytosol]
   Genes: JKJGDJ_01466 or (JKJGDJ_01466 and JKJGDJ_03818)
   Rhea 29999, 30000; MetaNetX MNXR104494

108. Sucrose ABC transporter (periplasm) (SUCRabcpp_syn)
   ATP [cytosol] + H2O [cytosol] + Sucrose [periplasm] => ADP [cytosol] + H+ [cytosol] + Phosphate [cytosol] + Sucrose [cytosol]
   Genes: JKJGDJ_02987 and JKJGDJ_04591
   MetaNetX MNXR104639

109. Sucrose transport via PEP:Pyr PTS (SUCpts)
   Phosphoenolpyruvate [cytosol] + Sucrose [extracellular space] => Pyruvate [cytosol] + Sucrose 6-phosphate [cytosol]
   Genes: JKJGDJ_03768 or (JKJGDJ_03768 and JKJGDJ_03770)
   MetaNetX MNXR104643

110. Sulfoacetate transport via ABC system (SULAabc)
   ATP [cytosol] + H2O [cytosol] + Sulfoacetate [extracellular space] => ADP [cytosol] + H+ [cytosol] + Phosphate [cytosol] + Sulfoacetate [cytosol]
   Genes: JKJGDJ_01175 and JKJGDJ_01176
   MetaNetX MNXR104645

111. Sulfate transport via ABC system (SULabc), EC 3.6.3.25
   ATP [cytosol] + H2O [cytosol] + Sulfate [extracellular space] => ADP [cytosol] + H+ [cytosol] + Phosphate [cytosol] + Sulfate [cytosol]
   Genes: JKJGDJ_01466 or JKJGDJ_03239 or JKJGDJ_03817 or (JKJGDJ_03070 and JKJGDJ_03239) or (JKJGDJ_03071 and JKJGDJ_03239) or (JKJGDJ_03072 and JKJGDJ_03239) or (JKJGDJ_03364 and JKJGDJ_03817) or (JKJGDJ_03070 and JKJGDJ_03071 and JKJGDJ_03239) or (JKJGDJ_03070 and JKJGDJ_03072 and JKJGDJ_03239) or (JKJGDJ_03071 and JKJGDJ_03072 and JKJGDJ_03239) or (JKJGDJ_03070 and JKJGDJ_03071 and JKJGDJ_03072 and JKJGDJ_03239) or (JKJGDJ_03246 and JKJGDJ_03250 and JKJGDJ_03251 and JKJGDJ_03252)
   Rhea 10192, 10193; MetaNetX MNXR104655

112. Sulfur diffusion (St)
   Sulfur [extracellular space] <=> Sulfur [cytosol]
   Genes: none (spontaneous)
   MetaNetX MNXR138845

113. Tartrate/succinate antiporter (TARTRt7)
   Succinate [cytosol] + L-tartrate [extracellular space] <=> Succinate [extracellular space] + L-tartrate [cytosol]
   Genes: JKJGDJ_00341
   Rhea 29259, 29260; MetaNetX MNXR104723

114. Taurine transport via ABC system (TAURabc), EC 3.6.3.36
   ATP [cytosol] + H2O [cytosol] + Taurine [extracellular space] => ADP [cytosol] + H+ [cytosol] + Phosphate [cytosol] + Taurine [cytosol]
   Genes: JKJGDJ_03259 or (JKJGDJ_01167 and JKJGDJ_01177) or (JKJGDJ_01167 and JKJGDJ_05658) or (JKJGDJ_01175 and JKJGDJ_01176)
   Rhea 14613, 14614; MetaNetX MNXR104732

115. Trehalose  transport via ABC system (TREabc)
   ATP [cytosol] + H2O [cytosol] + Trehalose [extracellular space] => ADP [cytosol] + H+ [cytosol] + Phosphate [cytosol] + Trehalose [cytosol]
   Genes: JKJGDJ_04173 and JKJGDJ_04591
   MetaNetX MNXR104930

116. Trehalose transport via PEP:Pyr PTS (TREpts), EC 2.7.1.69
   Phosphoenolpyruvate [cytosol] + Trehalose [extracellular space] => Pyruvate [cytosol] + Alpha,alpha'-Trehalose 6-phosphate [cytosol]
   Genes: JKJGDJ_03768 or (JKJGDJ_03768 and JKJGDJ_03770)
   MetaNetX MNXR104931

117. Thiosulfate transport via ABC system (TSULabc), EC 3.6.3.25
   ATP [cytosol] + H2O [cytosol] + Thiosulfate [extracellular space] => ADP [cytosol] + H+ [cytosol] + Phosphate [cytosol] + Thiosulfate [cytosol]
   Genes: JKJGDJ_03239 or (JKJGDJ_03070 and JKJGDJ_03239) or (JKJGDJ_03071 and JKJGDJ_03239) or (JKJGDJ_03072 and JKJGDJ_03239) or (JKJGDJ_03364 and JKJGDJ_03817) or (JKJGDJ_03070 and JKJGDJ_03071 and JKJGDJ_03239) or (JKJGDJ_03070 and JKJGDJ_03072 and JKJGDJ_03239) or (JKJGDJ_03071 and JKJGDJ_03072 and JKJGDJ_03239) or (JKJGDJ_03070 and JKJGDJ_03071 and JKJGDJ_03072 and JKJGDJ_03239)
   Rhea 29871, 29872; MetaNetX MNXR104964

118. Uracil transport in via proton symport (URAt2)
   H+ [extracellular space] + Uracil [extracellular space] => H+ [cytosol] + Uracil [cytosol]
   Genes: JKJGDJ_03400
   Rhea 29239, 29240; MetaNetX MNXR105148

119. L-valine transport via ABC system (VALabc)
   ATP [cytosol] + H2O [cytosol] + L-Valine [extracellular space] => ADP [cytosol] + H+ [cytosol] + Phosphate [cytosol] + L-Valine [cytosol]
   Genes: JKJGDJ_03082 or JKJGDJ_03084 or (JKJGDJ_01272 and JKJGDJ_01273 and JKJGDJ_01275 and JKJGDJ_03182 and JKJGDJ_04120)
   Rhea 29803, 29804; MetaNetX MNXR105187

120. D-xylose transport via ABC system (XYLabc)
   ATP [cytosol] + H2O [cytosol] + D-Xylose [extracellular space] => ADP [cytosol] + H+ [cytosol] + Phosphate [cytosol] + D-Xylose [cytosol]
   Genes: JKJGDJ_02506
   Rhea 29899, 29900; MetaNetX MNXR105268

121. D-xylose transport in via proton symport (XYLt2)
   H+ [extracellular space] + D-Xylose [extracellular space] => H+ [cytosol] + D-Xylose [cytosol]
   Genes: JKJGDJ_00547 or JKJGDJ_04172
   Rhea 28959, 28960; MetaNetX MNXR105271

122. Acetoin transport via ABC system (ACTNabc)
   R Acetoin [extracellular space] + ATP [cytosol] + H2O [cytosol] => R Acetoin [cytosol] + ADP [cytosol] + H+ [cytosol] + Phosphate [cytosol]
   Genes: JKJGDJ_04687 or (JKJGDJ_01794 and JKJGDJ_01913 and JKJGDJ_03505)
   MetaNetX MNXR95424

123. Acetoin efflux  via ABC system (ACTNabc1)
   R Acetoin [cytosol] + ATP [cytosol] + H2O [cytosol] => R Acetoin [extracellular space] + ADP [cytosol] + H+ [cytosol] + Phosphate [cytosol]
   Genes: JKJGDJ_01794 and JKJGDJ_01913 and JKJGDJ_03505
   MetaNetX MNXR95425

124. Calcium transport inout via proton antiporter (CAt4)
   Calcium [cytosol] + H+ [extracellular space] => Calcium [extracellular space] + H+ [cytosol]
   Genes: JKJGDJ_03812
   MetaNetX MNXR96437

125. Citrate transport in via Ca complex (CITt14)
   Calcium [extracellular space] + Citrate [extracellular space] + H+ [extracellular space] => Calcium [cytosol] + Citrate [cytosol] + H+ [cytosol]
   MetaNetX MNXR96744

126. Cobalt (Co+2) transport via diffusion (extracellular to cytoplasm) (COBALTt5)
   Co2+ [cytosol] <=> Co2+ [extracellular space]
   Genes: JKJGDJ_02412 or JKJGDJ_03744
   Rhea 28578, 28579; MetaNetX MNXR96821

127. Cobalt transport via ABC system (COabc)
   ATP [cytosol] + Co2+ [extracellular space] + H2O [cytosol] => ADP [cytosol] + Co2+ [cytosol] + H+ [cytosol] + Phosphate [cytosol]
   Genes: JKJGDJ_00982
   Rhea 32779, 32780; MetaNetX MNXR96862

128. Copper transport via ABC system (Cuabc), EC 3.6.3.4
   ATP [cytosol] + Copper [extracellular space] + H2O [cytosol] => ADP [cytosol] + Copper [cytosol] + H+ [cytosol] + Phosphate [cytosol]
   Genes: JKJGDJ_01639
   Rhea 10376, 10377; MetaNetX MNXR96952

129. Copper export via ATPase (Cut1), EC 3.6.3.4
   ATP [cytosol] + Copper [cytosol] + H2O [cytosol] => ADP [cytosol] + Copper [extracellular space] + H+ [cytosol] + Phosphate [cytosol]
   Genes: JKJGDJ_01639 or JKJGDJ_02592
   Rhea 10376, 10377; MetaNetX MNXR96950

130. Molybdate transport via ABC system (MOBDabc), EC 3.6.3.29
   ATP [cytosol] + H2O [cytosol] + Molybdate [extracellular space] => ADP [cytosol] + H+ [cytosol] + Molybdate [cytosol] + Phosphate [cytosol]
   Genes: JKJGDJ_03070 or JKJGDJ_03071 or JKJGDJ_03239 or (JKJGDJ_03070 and JKJGDJ_03071) or (JKJGDJ_03070 and JKJGDJ_03239) or (JKJGDJ_03071 and JKJGDJ_03239) or (JKJGDJ_03072 and JKJGDJ_03239) or (JKJGDJ_03070 and JKJGDJ_03071 and JKJGDJ_03239) or (JKJGDJ_03070 and JKJGDJ_03072 and JKJGDJ_03239) or (JKJGDJ_03071 and JKJGDJ_03072 and JKJGDJ_03239) or (JKJGDJ_03070 and JKJGDJ_03071 and JKJGDJ_03072 and JKJGDJ_03239)
   Rhea 22020, 22021; MetaNetX MNXR101689

131. T06232b (MOBDabc_rev), EC 3.6.3.29
   ATP [cytosol] + H2O [cytosol] + Molybdate [cytosol] => ADP [cytosol] + H+ [cytosol] + Molybdate [extracellular space] + Phosphate [cytosol]
   Genes: JKJGDJ_03070

132. Nickel transport via ABC system (NIabc), EC 3.6.3.24
   ATP [cytosol] + H2O [cytosol] + Nickel [extracellular space] => ADP [cytosol] + H+ [cytosol] + Nickel [cytosol] + Phosphate [cytosol]
   Genes: JKJGDJ_01181
   Rhea 15557, 15558; MetaNetX MNXR101959

133. Nickel transport in/out via permease(noH+) (NIt5)
   Nickel [cytosol] <=> Nickel [extracellular space]
   Genes: JKJGDJ_03744
   Rhea 29831, 29832; MetaNetX MNXR101958

134. D-ribose transport via ABC system (RIBabc), EC 3.6.3.17
   ATP [cytosol] + H2O [cytosol] + D-Ribose [extracellular space] => ADP [cytosol] + H+ [cytosol] + Phosphate [cytosol] + D-Ribose [cytosol]
   Genes: JKJGDJ_01256 or JKJGDJ_04216 or (JKJGDJ_01024 and JKJGDJ_01256) or (JKJGDJ_04173 and JKJGDJ_04591) or (JKJGDJ_03817 and JKJGDJ_04215 and JKJGDJ_04216)
   Rhea 29903, 29904; MetaNetX MNXR104034

135. D ribose transport out via ABC system (RIBabc1)
   ATP [cytosol] + H2O [cytosol] + D-Ribose [cytosol] => ADP [cytosol] + H+ [cytosol] + Phosphate [cytosol] + D-Ribose [extracellular space]
   Genes: JKJGDJ_01024 and JKJGDJ_01256
   Rhea 29903, 29904; MetaNetX MNXR104035

136. Zinc transport out via antiport (ZN2t4)
   H+ [extracellular space] + Potassium [extracellular space] + Zinc [cytosol] => H+ [cytosol] + Potassium [cytosol] + Zinc [extracellular space]
   Genes: JKJGDJ_04002
   MetaNetX MNXR105279

137. Zinc transport via ABC system (ZNabc), EC 3.6.3.5
   ATP [cytosol] + H2O [cytosol] + Zinc [extracellular space] => ADP [cytosol] + H+ [cytosol] + Phosphate [cytosol] + Zinc [cytosol]
   Genes: JKJGDJ_02892
   Rhea 29795, 29796; MetaNetX MNXR105281

Boundary reactions, extracellular space, both ways: 4-Hydroxy-benzyl alcohol; 1-deoxy-D-xylulose; 3-[(3aS,4S,5R,7aS)-5-hydroxy-7a-methyl-1-oxo-octahydro-1H-indene-4-carboxylate.

Boundary reactions, cytosol, both ways: Arsenite; R R 2 3 Butanediol; Phenylethyl alcohol.

Boundary reactions, extracellular space, leaves the system: Folate.

Genes: JKJGDJ_03768, JKJGDJ_03770, JKJGDJ_04687, JKJGDJ_01794, JKJGDJ_01913, JKJGDJ_03505, JKJGDJ_03373, JKJGDJ_03082, JKJGDJ_03084, JKJGDJ_01272, JKJGDJ_01273, JKJGDJ_01275, JKJGDJ_03182, JKJGDJ_04120, JKJGDJ_04185, JKJGDJ_03718, JKJGDJ_04215, JKJGDJ_04172, JKJGDJ_02146, JKJGDJ_02147, JKJGDJ_02149, JKJGDJ_01175, JKJGDJ_01176, JKJGDJ_03812, JKJGDJ_04002, JKJGDJ_00211, JKJGDJ_02706, JKJGDJ_04076, JKJGDJ_02412, JKJGDJ_03744, JKJGDJ_00982, JKJGDJ_05233, JKJGDJ_03187, JKJGDJ_01639, JKJGDJ_02592, JKJGDJ_02507, JKJGDJ_03485, JKJGDJ_01260, JKJGDJ_02342, JKJGDJ_04376, JKJGDJ_04378, JKJGDJ_01466, JKJGDJ_03817, JKJGDJ_01379, JKJGDJ_03767, JKJGDJ_03609, JKJGDJ_00129, JKJGDJ_05156, JKJGDJ_01156, JKJGDJ_00341, JKJGDJ_04216, JKJGDJ_04173, JKJGDJ_04591, JKJGDJ_03522, JKJGDJ_03083, JKJGDJ_00460, JKJGDJ_01486, JKJGDJ_00824, JKJGDJ_01658, JKJGDJ_03484, JKJGDJ_01172, JKJGDJ_05337, JKJGDJ_05341, JKJGDJ_02990, JKJGDJ_03147, JKJGDJ_04589, JKJGDJ_04590, JKJGDJ_03105, JKJGDJ_05090, JKJGDJ_02987, JKJGDJ_02988, JKJGDJ_01179, JKJGDJ_01181, JKJGDJ_01198, JKJGDJ_03444, JKJGDJ_01821, JKJGDJ_05020, JKJGDJ_03070, JKJGDJ_03071, JKJGDJ_03239, JKJGDJ_03072, JKJGDJ_02656, JKJGDJ_02482, JKJGDJ_01288, JKJGDJ_03486, JKJGDJ_04020, JKJGDJ_03818, JKJGDJ_01256, JKJGDJ_01024, JKJGDJ_02506, JKJGDJ_01374, JKJGDJ_03359, JKJGDJ_01385, JKJGDJ_03364, JKJGDJ_03246, JKJGDJ_03250, JKJGDJ_03251, JKJGDJ_03252, JKJGDJ_03259, JKJGDJ_01167, JKJGDJ_01177, JKJGDJ_05658, JKJGDJ_03400, JKJGDJ_00547, JKJGDJ_02892